4F10 (sirno/niche_expansion_data): Lipids
Organism: an organism or community that the file does not name
5 reactions and 8 genes.
The model file names no subsystems; reactions are grouped by the subsystem or pathway that their identifiers have in BiGG, VMH, KEGG or MetaCyc, so a group may be only a fragment of its pathway.

- Acetyl-CoA + Decanoyl CoA <=> 3-Oxododecanoyl-CoA + CoA in the cytosol. Acetyl CoA C acyltransferase  decanoyl CoA (EC 2.3.1.16), no gene assigned.
- O2 + 2 2-Methylbutanoyl-CoA => 2 H2O + 2 Trans-2-Methylbut-2-enoyl-CoA in the cytosol. Acyl CoA dehydrogenase  2 methylbutnoyl CoA (EC 1.3.99.2), encoded by SEED_fig_6666666_336700_peg_3963.
- NAD+ + Decanoyl CoA <=> Trans-Dec-2-enoyl-CoA + H+ + NADH in the cytosol. Acyl CoA dehydrogenase  decanoyl CoA (EC 1.1.1, 1.3.99.3), encoded by SEED_fig_6666666_336700_peg_2448 or SEED_fig_6666666_336700_peg_3963.
- NAD+ + Dodecanoyl CoA n C120CoA <=> H+ + NADH + Trans Dodec 2 enoyl CoA in the cytosol. Acyl CoA dehydrogenase  dodecanoyl CoA, encoded by SEED_fig_6666666_336700_peg_2448 or SEED_fig_6666666_336700_peg_3963.
- Acetyl-CoA + 17 H+ + 6 Malonyl-CoA + 12 NADPH => 6 CO2 + 7 CoA + 5 H2O + 12 NADP+ + Tetradecanoate (n-C14:0) in the cytosol. B-ketoacyl synthetase (n-C14:0) (EC 2.3.1.41), encoded by (SEED_fig_6666666_336700_peg_1156 and SEED_fig_6666666_336700_peg_2347) or (SEED_fig_6666666_336700_peg_1005 and SEED_fig_6666666_336700_peg_1007 and SEED_fig_6666666_336700_peg_2602) or (SEED_fig_6666666_336700_peg_1005 and SEED_fig_6666666_336700_peg_1007 and SEED_fig_6666666_336700_peg_1238 and SEED_fig_6666666_336700_peg_2347).

Genes: SEED_fig_6666666_336700_peg_3963, SEED_fig_6666666_336700_peg_2448, SEED_fig_6666666_336700_peg_1156, SEED_fig_6666666_336700_peg_2347, SEED_fig_6666666_336700_peg_1005, SEED_fig_6666666_336700_peg_1007, SEED_fig_6666666_336700_peg_2602, SEED_fig_6666666_336700_peg_1238